1163740.3 (emmamglass/PATHGENN): Propanoate metabolism
Organism: Helicobacter pylori Shi112
5 reactions and 8 genes.
The model file names no subsystems; reactions are grouped by the subsystem or pathway that their identifiers have in BiGG, VMH, KEGG or MetaCyc, so a group may be only a fragment of its pathway.
Gene identifiers with a prefix, such as hps:HPSH_05695, appear to be sequence matches in KEGG and can belong to other species.

- 2-Oxobutyrate + CoA + 2 Oxidizedferredoxin <=> Propionyl-CoA + CO2 + H+ + 2 Reducedferredoxin in the cytosol. 2-oxobutanoate:ferredoxin 2-oxidoreductase (CoA-propanoylating) (EC 1.2.7.1, 1.2.7.2), encoded by hps:HPSH_05695 or hhp:HPSH112_05490 or hhp:HPSH112_05495 or hhp:HPSH112_05500.
- Phosphate + Propionyl-CoA <=> Propionyl phosphate + CoA in the cytosol. PTAALT-RXN (EC 2.3.1.-, 2.3.1.222, 2.3.1.8), encoded by hhp:HPSH112_04715.
- CoA + Propionyladenylate <=> AMP + H+ + Propionyl-CoA in the cytosol. Propionyladenylate:Coa Propionyltransferase (EC 6.2.1.1, 6.2.1.17), encoded by hhp:HPSH112_02285 or lok:Loa_02491.
- Propionate + ATP => Propionyladenylate + PPi in the cytosol. ATP:propanoate adenyltransferase (EC 6.2.1.1, 6.2.1.17), encoded by hhp:HPSH112_02285 or lok:Loa_02491.
- cis-2-Methylaconitate + H2O <=> Methylisocitrate in the cytosol. 2-Methylisocitrate Dehydratase (EC 4.2.1.99), encoded by hhp:HPSH112_03100.